trehalose degradation VI (periplasmic) in an organism or community that the file does not name
Subsystem of BU (cumbof/muODE), a genome-scale metabolic model of an organism or community that the file does not name. It holds 5 reactions and 6 genes.

reaction | equation | compartment | EC | gene rule | PMID
alpha,alpha-Trehalose glucohydrolase | H2O + TRHL => 2 D-Glucose | cytosol | 3.2.1.28 | CP102263_1_2963 | -
D-glucose 1-epimerase | D-Glucose <=> beta-D-Glucose | cytosol | 5.1.3.3 | CP102263_1_1044 or CP102263_1_2236 or CP102263_1_2239 or CP102263_1_2747 or CP102263_1_311 | -
aldose-1-epimerase | beta D-Galactose <=> Galactose | cytosol | 5.1.3.3 | CP102263_1_1044 or CP102263_1_2236 or CP102263_1_2239 or CP102263_1_2747 or CP102263_1_311 | -
R06103 | H2O + TRHL => 2 ALPHA-D-GLUCOSE | cytosol | 3.2.1.28 | CP102263_1_2963 | -
Trehalase | H2O + TRHL => 2 beta-D-Glucose | cytosol | 3.2.1.28 | CP102263_1_2963 | -